Biotin metabolism in Homo sapiens
Subsystem of HOP92 (SysBioChalmers/EnzymeConstrained_humanModels), a genome-scale metabolic model of Homo sapiens. It holds 14 reactions and 4 genes.

reaction | equation | compartment | EC | gene rule | PMID
HMR_7662 | biocytin + H2O => biotin + lysine | nucleus | 3.5.1.12 | BTD | -
HMR_7663 | biocytin + H2O => biotin + lysine | extracellular | 3.5.1.12 | BTD | -
HMR_7661 | biocytin + H2O => biotin + lysine | cytosol | 3.5.1.12 | BTD | -
HMR_7668 | ATP + biotin + H+ => biotinyl-5-AMP + PPi | cytosol | 6.3.4.9, 6.3.4.10, 6.3.4.11, 6.3.4.15 | HLCS | -
HMR_7670 | apoC-lys + biotinyl-5-AMP => AMP + apoC-lys_btn + H+ | cytosol | 6.3.4.9, 6.3.4.10, 6.3.4.11, 6.3.4.15 | HLCS | -
HMR_7671 | apoC-lys_btn + H2O => m00185c + biocytin | cytosol | 3.4.-.- | - | -
HMR_7669 | m00185c + lysine => apoC-lys + H+ + H2O | cytosol | - | - | -
HMR_7672 | apoC-lys_btn + ATP + HCO3- => ADP + carboxybiotin-carboxyl-carrier + H+ + Pi | cytosol | 6.3.4.14 | ACACB or ACACA | -
HMR_7673 | acetyl-CoA + carboxybiotin-carboxyl-carrier => apoC-lys_btn + malonyl-CoA | cytosol | 6.4.1.2 | ACACB or ACACA | -
Apocarboxylase Formation, Mitochondrial | lysine + m00185m => H+ + H2O + apoC-lys | mitochondria | - | - | -
Holocarboxylase Synthestase (Biotin Protein Ligase), Mitochondrial | apoC-lys + biotinyl-5-AMP => AMP + H+ + apoC-lys_btn | mitochondria | 3.5.1.12 | HLCS | -
Proteolysis of ApoC-Lys-Biotin, Mitochondrial | H2O + apoC-lys_btn => m00185m + biocytin | mitochondria | - | - | -
Biotinidase (Biotin), Mitochondrial | H2O + biocytin => lysine + biotin | mitochondria | 3.5.1.12 | BTD | 12459313, 15059618
Biotin-[Acetyl Coenzyme A-Carboxylase] Ligase, Mitochondrial | ATP + H+ + biotin => PPi + biotinyl-5-AMP | mitochondria | 6.3.4.15 | HLCS | 12459313, 7842009

Genes: BTD, HLCS, ACACB, ACACA